ecModel_batch (SysBioChalmers/EnzymeConstrained_humanModels): Reactions with no subsystem (part 4 of 5)
Organism: Homo sapiens
1887 reactions and 1887 genes.

1141. draw_prot_Q5T2R2
   46.2608 prot_pool → prot_Q5T2R2  (extracellular)
   Genes: PDSS1

1142. draw_prot_Q5TAX3
   185.164 prot_pool → prot_Q5TAX3  (extracellular)
   Genes: TUT4

1143. draw_prot_Q5TCS8
   221.41 prot_pool → prot_Q5TCS8  (extracellular)
   Genes: AK9

1144. draw_prot_Q5TCX8
   113.926 prot_pool → prot_Q5TCX8  (extracellular)
   Genes: MAP3K21

1145. draw_prot_Q5VT25
   197.305 prot_pool → prot_Q5VT25  (extracellular)
   Genes: CDC42BPA

1146. draw_prot_Q5VTY9
   57.3125 prot_pool → prot_Q5VTY9  (extracellular)
   Genes: HHAT

1147. draw_prot_Q5VYS8
   171.227 prot_pool → prot_Q5VYS8  (extracellular)
   Genes: TUT7

1148. draw_prot_Q5VZY2
   30.3944 prot_pool → prot_Q5VZY2  (extracellular)
   Genes: PLPP4

1149. draw_prot_Q5W0Z9
   42.277 prot_pool → prot_Q5W0Z9  (extracellular)
   Genes: ZDHHC20

1150. draw_prot_Q5XG87
   82.36 prot_pool → prot_Q5XG87  (extracellular)
   Genes: TENT4A

1151. draw_prot_Q5XPI4
   148.514 prot_pool → prot_Q5XPI4  (extracellular)
   Genes: RNF123

1152. draw_prot_Q63HM1
   33.9913 prot_pool → prot_Q63HM1  (extracellular)
   Genes: AFMID

1153. draw_prot_Q63HR2
   152.58 prot_pool → prot_Q63HR2  (extracellular)
   Genes: TNS2

1154. draw_prot_Q643R3
   57.2188 prot_pool → prot_Q643R3  (extracellular)
   Genes: LPCAT4

1155. draw_prot_Q67FW5
   40.7128 prot_pool → prot_Q67FW5  (extracellular)
   Genes: QTGAL

1156. draw_prot_Q68CP4
   73.2928 prot_pool → prot_Q68CP4  (extracellular)
   Genes: HGSNAT

1157. draw_prot_Q68CQ7
   41.9349 prot_pool → prot_Q68CQ7  (extracellular)
   Genes: GLT8D1

1158. draw_prot_Q6IA69
   79.2842 prot_pool → prot_Q6IA69  (extracellular)
   Genes: NADSYN1

1159. draw_prot_Q6IPT4
   35.8916 prot_pool → prot_Q6IPT4  (extracellular)
   Genes: CYB5R5

1160. draw_prot_Q6J9G0
   47.5764 prot_pool → prot_Q6J9G0  (extracellular)
   Genes: STYK1

1161. draw_prot_Q6JQN1
   118.833 prot_pool → prot_Q6JQN1  (extracellular)
   Genes: ACAD10

1162. draw_prot_Q6NVY1
   43.4818 prot_pool → prot_Q6NVY1  (extracellular)
   Genes: HIBCH

1163. draw_prot_Q6P0Q8
   196.435 prot_pool → prot_Q6P0Q8  (extracellular)
   Genes: MAST2

1164. draw_prot_Q6P1A2
   56.0343 prot_pool → prot_Q6P1A2  (extracellular)
   Genes: LPCAT3

1165. draw_prot_Q6P1M0
   72.0636 prot_pool → prot_Q6P1M0  (extracellular)
   Genes: SLC27A4

1166. draw_prot_Q6P4F1
   56.0938 prot_pool → prot_Q6P4F1  (extracellular)
   Genes: POFUT3

1167. draw_prot_Q6P5Z2
   99.42 prot_pool → prot_Q6P5Z2  (extracellular)
   Genes: PKN3

1168. draw_prot_Q6P9A2
   69.56 prot_pool → prot_Q6P9A2  (extracellular)
   Genes: GALNT18

1169. draw_prot_Q6PCB7
   71.1076 prot_pool → prot_Q6PCB7  (extracellular)
   Genes: SLC27A1

1170. draw_prot_Q6PCE3
   70.4408 prot_pool → prot_Q6PCE3  (extracellular)
   Genes: PGM2L1

1171. draw_prot_Q6PFW1
   159.52 prot_pool → prot_Q6PFW1  (extracellular)
   Genes: PPIP5K1

1172. draw_prot_Q6PHR2
   53.4442 prot_pool → prot_Q6PHR2  (extracellular)
   Genes: ULK3

1173. draw_prot_Q6PII5
   31.5571 prot_pool → prot_Q6PII5  (extracellular)
   Genes: HAGHL

1174. draw_prot_Q6PIY7
   56.0272 prot_pool → prot_Q6PIY7  (extracellular)
   Genes: TENT2

1175. draw_prot_Q6PKH6
   24.5854 prot_pool → prot_Q6PKH6  (extracellular)
   Genes: DHRS4L2

1176. draw_prot_Q6PRD7
   25.9594 prot_pool → prot_Q6PRD7  (extracellular)
   Genes: CEMP1

1177. draw_prot_Q6UB35
   105.789 prot_pool → prot_Q6UB35  (extracellular)
   Genes: MTHFD1L

1178. draw_prot_Q6UVY6
   69.6518 prot_pool → prot_Q6UVY6  (extracellular)
   Genes: MOXD1

1179. draw_prot_Q6UWM9
   60.2538 prot_pool → prot_Q6UWM9  (extracellular)
   Genes: UGT2A3

1180. draw_prot_Q6UWP7
   48.9197 prot_pool → prot_Q6UWP7  (extracellular)
   Genes: LCLAT1

1181. draw_prot_Q6UWU2
   74.1574 prot_pool → prot_Q6UWU2  (extracellular)
   Genes: GLB1L

1182. draw_prot_Q6UX72
   43.7511 prot_pool → prot_Q6UX72  (extracellular)
   Genes: B3GNT9

1183. draw_prot_Q6UX98
   30.1756 prot_pool → prot_Q6UX98  (extracellular)
   Genes: ZDHHC24

1184. draw_prot_Q6VVX0
   57.3587 prot_pool → prot_Q6VVX0  (extracellular)
   Genes: CYP2R1

1185. draw_prot_Q6XPS3
   61.1112 prot_pool → prot_Q6XPS3  (extracellular)
   Genes: TPTE2

1186. draw_prot_Q6XQN6
   57.578 prot_pool → prot_Q6XQN6  (extracellular)
   Genes: NAPRT

1187. draw_prot_Q6XUX3
   105.205 prot_pool → prot_Q6XUX3  (extracellular)
   Genes: DSTYK

1188. draw_prot_Q6Y1H2
   28.3681 prot_pool → prot_Q6Y1H2  (extracellular)
   Genes: HACD2

1189. draw_prot_Q6Y288
   56.5633 prot_pool → prot_Q6Y288  (extracellular)
   Genes: B3GLCT

1190. draw_prot_Q6YFQ2
   10.5288 prot_pool → prot_Q6YFQ2  (extracellular)
   Genes: COX6B2

1191. draw_prot_Q6YP21
   51.3998 prot_pool → prot_Q6YP21  (extracellular)
   Genes: KYAT3

1192. draw_prot_Q6ZMB0
   42.7479 prot_pool → prot_Q6ZMB0  (extracellular)
   Genes: B3GNT6

1193. draw_prot_Q6ZMG9
   44.8894 prot_pool → prot_Q6ZMG9  (extracellular)
   Genes: CERS6

1194. draw_prot_Q6ZNC8
   56.5567 prot_pool → prot_Q6ZNC8  (extracellular)
   Genes: MBOAT1

1195. draw_prot_Q6ZNR0
   18.1617 prot_pool → prot_Q6ZNR0  (extracellular)
   Genes: TMEM91

1196. draw_prot_Q6ZS86
   59.1555 prot_pool → prot_Q6ZS86  (extracellular)
   Genes: GK5

1197. draw_prot_Q6ZVD8
   146.75 prot_pool → prot_Q6ZVD8  (extracellular)
   Genes: PHLPP2

1198. draw_prot_Q6ZWL3
   60.7236 prot_pool → prot_Q6ZWL3  (extracellular)
   Genes: CYP4V2

1199. draw_prot_Q6ZWT7
   59.5261 prot_pool → prot_Q6ZWT7  (extracellular)
   Genes: MBOAT2

1200. draw_prot_Q709F0
   87.2826 prot_pool → prot_Q709F0  (extracellular)
   Genes: ACAD11

1201. draw_prot_Q75T13
   105.382 prot_pool → prot_Q75T13  (extracellular)
   Genes: PGAP1

1202. draw_prot_Q76I76
   158.215 prot_pool → prot_Q76I76  (extracellular)
   Genes: SSH2

1203. draw_prot_Q76KP1
   116.513 prot_pool → prot_Q76KP1  (extracellular)
   Genes: B4GALNT4

1204. draw_prot_Q7KZI7
   87.9101 prot_pool → prot_Q7KZI7  (extracellular)
   Genes: MARK2

1205. draw_prot_Q7L1T6
   59.4731 prot_pool → prot_Q7L1T6  (extracellular)
   Genes: CYB5R4

1206. draw_prot_Q7L266
   32.0542 prot_pool → prot_Q7L266  (extracellular)
   Genes: ASRGL1

1207. draw_prot_Q7L5N7
   60.2073 prot_pool → prot_Q7L5N7  (extracellular)
   Genes: LPCAT2

1208. draw_prot_Q7L7X3
   116.069 prot_pool → prot_Q7L7X3  (extracellular)
   Genes: TAOK1

1209. draw_prot_Q7LFX5
   64.9256 prot_pool → prot_Q7LFX5  (extracellular)
   Genes: CHST15

1210. draw_prot_Q7LG56
   40.736 prot_pool → prot_Q7LG56  (extracellular)
   Genes: RRM2B

1211. draw_prot_Q7LGA3
   41.8808 prot_pool → prot_Q7LGA3  (extracellular)
   Genes: HS2ST1

1212. draw_prot_Q7LGC8
   54.7056 prot_pool → prot_Q7LGC8  (extracellular)
   Genes: CHST3

1213. draw_prot_Q7Z2Z2
   125.429 prot_pool → prot_Q7Z2Z2  (extracellular)
   Genes: EFL1

1214. draw_prot_Q7Z3B4
   55.4347 prot_pool → prot_Q7Z3B4  (extracellular)
   Genes: NUP54

1215. draw_prot_Q7Z449
   61.9867 prot_pool → prot_Q7Z449  (extracellular)
   Genes: CYP2U1

1216. draw_prot_Q7Z4L0
   8.12864 prot_pool → prot_Q7Z4L0  (extracellular)
   Genes: COX8C

1217. draw_prot_Q7Z4W1
   25.9128 prot_pool → prot_Q7Z4W1  (extracellular)
   Genes: DCXR

1218. draw_prot_Q7Z5J1
   34.2882 prot_pool → prot_Q7Z5J1  (extracellular)
   Genes: HSD11B1L

1219. draw_prot_Q7Z7M9
   106.265 prot_pool → prot_Q7Z7M9  (extracellular)
   Genes: GALNT5

1220. draw_prot_Q86SF2
   75.3883 prot_pool → prot_Q86SF2  (extracellular)
   Genes: GALNT7

1221. draw_prot_Q86SG6
   74.8058 prot_pool → prot_Q86SG6  (extracellular)
   Genes: NEK8

1222. draw_prot_Q86SQ9
   38.6572 prot_pool → prot_Q86SQ9  (extracellular)
   Genes: DHDDS

1223. draw_prot_Q86SR1
   68.9913 prot_pool → prot_Q86SR1  (extracellular)
   Genes: GALNT10

1224. draw_prot_Q86T03
   29.4695 prot_pool → prot_Q86T03  (extracellular)
   Genes: PIP4P1

1225. draw_prot_Q86TP1
   50.1993 prot_pool → prot_Q86TP1  (extracellular)
   Genes: PRUNE1

1226. draw_prot_Q86TX2
   46.277 prot_pool → prot_Q86TX2  (extracellular)
   Genes: ACOT1

1227. draw_prot_Q86UE8
   87.6602 prot_pool → prot_Q86UE8  (extracellular)
   Genes: TLK2

1228. draw_prot_Q86UL3
   52.0706 prot_pool → prot_Q86UL3  (extracellular)
   Genes: GPAT4

1229. draw_prot_Q86UX6
   54.9941 prot_pool → prot_Q86UX6  (extracellular)
   Genes: STK32C

1230. draw_prot_Q86UY6
   27.1936 prot_pool → prot_Q86UY6  (extracellular)
   Genes: NAA40

1231. draw_prot_Q86UY8
   63.4192 prot_pool → prot_Q86UY8  (extracellular)
   Genes: NT5DC3

1232. draw_prot_Q86V21
   75.1434 prot_pool → prot_Q86V21  (extracellular)
   Genes: AACS

1233. draw_prot_Q86V86
   35.8909 prot_pool → prot_Q86V86  (extracellular)
   Genes: PIM3

1234. draw_prot_Q86V88
   20.1087 prot_pool → prot_Q86V88  (extracellular)
   Genes: MDP1

1235. draw_prot_Q86VD9
   63.4708 prot_pool → prot_Q86VD9  (extracellular)
   Genes: PIGZ

1236. draw_prot_Q86VQ6
   70.6821 prot_pool → prot_Q86VQ6  (extracellular)
   Genes: TXNRD3

1237. draw_prot_Q86VZ5
   49.2072 prot_pool → prot_Q86VZ5  (extracellular)
   Genes: SGMS1

1238. draw_prot_Q86WK7
   55.2493 prot_pool → prot_Q86WK7  (extracellular)
   Genes: AMIGO3

1239. draw_prot_Q86X52
   91.7836 prot_pool → prot_Q86X52  (extracellular)
   Genes: CHSY1

1240. draw_prot_Q86XE5
   35.2483 prot_pool → prot_Q86XE5  (extracellular)
   Genes: HOGA1

1241. draw_prot_Q86XF0
   21.6198 prot_pool → prot_Q86XF0  (extracellular)
   Genes: DHFR2

1242. draw_prot_Q86XI6
   32.6948 prot_pool → prot_Q86XI6  (extracellular)
   Genes: PPP1R3B

1243. draw_prot_Q86XP1
   134.864 prot_pool → prot_Q86XP1  (extracellular)
   Genes: DGKH

1244. draw_prot_Q86Y07
   58.1398 prot_pool → prot_Q86Y07  (extracellular)
   Genes: VRK2

1245. draw_prot_Q86Y39
   14.8519 prot_pool → prot_Q86Y39  (extracellular)
   Genes: NDUFA11

1246. draw_prot_Q86Y97
   52.1128 prot_pool → prot_Q86Y97  (extracellular)
   Genes: KMT5C

1247. draw_prot_Q86YH6
   44.1283 prot_pool → prot_Q86YH6  (extracellular)
   Genes: PDSS2

1248. draw_prot_Q86YN1
   27.0304 prot_pool → prot_Q86YN1  (extracellular)
   Genes: DOLPP1

1249. draw_prot_Q86YV5
   149.623 prot_pool → prot_Q86YV5  (extracellular)
   Genes: PRAG1

1250. draw_prot_Q86Z02
   130.842 prot_pool → prot_Q86Z02  (extracellular)
   Genes: HIPK1

1251. draw_prot_Q8IU85
   42.9134 prot_pool → prot_Q8IU85  (extracellular)
   Genes: CAMK1D

1252. draw_prot_Q8IUH4
   70.86 prot_pool → prot_Q8IUH4  (extracellular)
   Genes: ZDHHC13

1253. draw_prot_Q8IUH5
   72.6391 prot_pool → prot_Q8IUH5  (extracellular)
   Genes: ZDHHC17

1254. draw_prot_Q8IUZ5
   49.7101 prot_pool → prot_Q8IUZ5  (extracellular)
   Genes: PHYKPL

1255. draw_prot_Q8IV08
   54.7049 prot_pool → prot_Q8IV08  (extracellular)
   Genes: PLD3

1256. draw_prot_Q8IV63
   52.8808 prot_pool → prot_Q8IV63  (extracellular)
   Genes: VRK3

1257. draw_prot_Q8IVF5
   190.101 prot_pool → prot_Q8IVF5  (extracellular)
   Genes: TIAM2

1258. draw_prot_Q8IVH4
   46.5379 prot_pool → prot_Q8IVH4  (extracellular)
   Genes: ENSG00000151611

1259. draw_prot_Q8IVH8
   101.315 prot_pool → prot_Q8IVH8  (extracellular)
   Genes: MAP4K3

1260. draw_prot_Q8IVQ6
   31.3849 prot_pool → prot_Q8IVQ6  (extracellular)
   Genes: ZDHHC21

1261. draw_prot_Q8IVS2
   42.9612 prot_pool → prot_Q8IVS2  (extracellular)
   Genes: MCAT

1262. draw_prot_Q8IVS8
   55.2524 prot_pool → prot_Q8IVS8  (extracellular)
   Genes: GLYCTK

1263. draw_prot_Q8IW41
   54.22 prot_pool → prot_Q8IW41  (extracellular)
   Genes: MAPKAPK5

1264. draw_prot_Q8IWU2
   164.899 prot_pool → prot_Q8IWU2  (extracellular)
   Genes: LMTK2

1265. draw_prot_Q8IWX5
   44.7403 prot_pool → prot_Q8IWX5  (extracellular)
   Genes: SGPP2

1266. draw_prot_Q8IX04
   52.2635 prot_pool → prot_Q8IX04  (extracellular)
   Genes: UEVLD

1267. draw_prot_Q8IXJ6
   43.1818 prot_pool → prot_Q8IXJ6  (extracellular)
   Genes: SIRT2

1268. draw_prot_Q8IXK2
   66.9378 prot_pool → prot_Q8IXK2  (extracellular)
   Genes: GALNT12

1269. draw_prot_Q8IXW5
   69.508 prot_pool → prot_Q8IXW5  (extracellular)
   Genes: RPAP2

1270. draw_prot_Q8IY17
   149.994 prot_pool → prot_Q8IY17  (extracellular)
   Genes: PNPLA6

1271. draw_prot_Q8IY26
   32.1936 prot_pool → prot_Q8IY26  (extracellular)
   Genes: PLPP6

1272. draw_prot_Q8IYP9
   45.9826 prot_pool → prot_Q8IYP9  (extracellular)
   Genes: ZDHHC23

1273. draw_prot_Q8IYT8
   112.694 prot_pool → prot_Q8IYT8  (extracellular)
   Genes: ULK2

1274. draw_prot_Q8IZ52
   85.4668 prot_pool → prot_Q8IZ52  (extracellular)
   Genes: CHPF

1275. draw_prot_Q8IZD2
   204.963 prot_pool → prot_Q8IZD2  (extracellular)
   Genes: KMT2E

1276. draw_prot_Q8IZL9
   38.6945 prot_pool → prot_Q8IZL9  (extracellular)
   Genes: CDK20

1277. draw_prot_Q8IZN3
   53.3881 prot_pool → prot_Q8IZN3  (extracellular)
   Genes: ZDHHC14

1278. draw_prot_Q8IZV5
   38.087 prot_pool → prot_Q8IZV5  (extracellular)
   Genes: RDH10

1279. draw_prot_Q8N0V5
   45.8729 prot_pool → prot_Q8N0V5  (extracellular)
   Genes: GCNT2

1280. draw_prot_Q8N0W3
   117.622 prot_pool → prot_Q8N0W3  (extracellular)
   Genes: FCSK

1281. draw_prot_Q8N0X4
   37.3591 prot_pool → prot_Q8N0X4  (extracellular)
   Genes: CLYBL

1282. draw_prot_Q8N142
   50.2078 prot_pool → prot_Q8N142  (extracellular)
   Genes: ADSS1

1283. draw_prot_Q8N1F7
   93.4875 prot_pool → prot_Q8N1F7  (extracellular)
   Genes: NUP93

1284. draw_prot_Q8N1Q1
   29.4429 prot_pool → prot_Q8N1Q1  (extracellular)
   Genes: CA13

1285. draw_prot_Q8N2A8
   28.2724 prot_pool → prot_Q8N2A8  (extracellular)
   Genes: PLD6

1286. draw_prot_Q8N2K0
   45.0964 prot_pool → prot_Q8N2K0  (extracellular)
   Genes: ABHD12

1287. draw_prot_Q8N335
   38.4183 prot_pool → prot_Q8N335  (extracellular)
   Genes: GPD1L

1288. draw_prot_Q8N3E9
   89.2578 prot_pool → prot_Q8N3E9  (extracellular)
   Genes: PLCD3

1289. draw_prot_Q8N3J5
   40.9971 prot_pool → prot_Q8N3J5  (extracellular)
   Genes: PPM1K

1290. draw_prot_Q8N4A0
   66.6652 prot_pool → prot_Q8N4A0  (extracellular)
   Genes: GALNT4

1291. draw_prot_Q8N4C8
   149.821 prot_pool → prot_Q8N4C8  (extracellular)
   Genes: MINK1

1292. draw_prot_Q8N4L2
   28.0809 prot_pool → prot_Q8N4L2  (extracellular)
   Genes: PIP4P2

1293. draw_prot_Q8N4Q0
   40.14 prot_pool → prot_Q8N4Q0  (extracellular)
   Genes: PTGR3

1294. draw_prot_Q8N4T8
   25.3011 prot_pool → prot_Q8N4T8  (extracellular)
   Genes: CBR4

1295. draw_prot_Q8N568
   83.605 prot_pool → prot_Q8N568  (extracellular)
   Genes: DCLK2

1296. draw_prot_Q8N5B7
   45.7517 prot_pool → prot_Q8N5B7  (extracellular)
   Genes: CERS5

1297. draw_prot_Q8N5D6
   40.1269 prot_pool → prot_Q8N5D6  (extracellular)
   Genes: GBGT1

1298. draw_prot_Q8N5S9
   55.735 prot_pool → prot_Q8N5S9  (extracellular)
   Genes: CAMKK1

1299. draw_prot_Q8N5Z0
   47.3513 prot_pool → prot_Q8N5Z0  (extracellular)
   Genes: AADAT

1300. draw_prot_Q8N6G5
   62.5715 prot_pool → prot_Q8N6G5  (extracellular)
   Genes: CSGALNACT2

1301. draw_prot_Q8N6T7
   39.1187 prot_pool → prot_Q8N6T7  (extracellular)
   Genes: SIRT6

1302. draw_prot_Q8N961
   113.656 prot_pool → prot_Q8N961  (extracellular)
   Genes: ABTB2

1303. draw_prot_Q8NB16
   54.4785 prot_pool → prot_Q8NB16  (extracellular)
   Genes: MLKL

1304. draw_prot_Q8NB49
   129.476 prot_pool → prot_Q8NB49  (extracellular)
   Genes: ATP11C

1305. draw_prot_Q8NBE8
   63.9224 prot_pool → prot_Q8NBE8  (extracellular)
   Genes: ENSG00000213160

1306. draw_prot_Q8NBL1
   46.1887 prot_pool → prot_Q8NBL1  (extracellular)
   Genes: POGLUT1

1307. draw_prot_Q8NBM4
   38.9633 prot_pool → prot_Q8NBM4  (extracellular)
   Genes: UBAC2

1308. draw_prot_Q8NBN7
   35.9319 prot_pool → prot_Q8NBN7  (extracellular)
   Genes: RDH13

1309. draw_prot_Q8NBQ5
   32.9354 prot_pool → prot_Q8NBQ5  (extracellular)
   Genes: HSD17B11

1310. draw_prot_Q8NBV4
   29.4476 prot_pool → prot_Q8NBV4  (extracellular)
   Genes: PLPP7

1311. draw_prot_Q8NBX0
   47.1509 prot_pool → prot_Q8NBX0  (extracellular)
   Genes: SCCPDH

1312. draw_prot_Q8NBZ7
   47.5763 prot_pool → prot_Q8NBZ7  (extracellular)
   Genes: UXS1

1313. draw_prot_Q8NCC3
   46.6573 prot_pool → prot_Q8NCC3  (extracellular)
   Genes: PLA2G15

1314. draw_prot_Q8NCE2
   72.2028 prot_pool → prot_Q8NCE2  (extracellular)
   Genes: MTMR14

1315. draw_prot_Q8NCG7
   73.7317 prot_pool → prot_Q8NCG7  (extracellular)
   Genes: DAGLB

1316. draw_prot_Q8NCH0
   42.9969 prot_pool → prot_Q8NCH0  (extracellular)
   Genes: CHST14

1317. draw_prot_Q8NCJ5
   49.6935 prot_pool → prot_Q8NCJ5  (extracellular)
   Genes: SPRYD3

1318. draw_prot_Q8NCN5
   99.3636 prot_pool → prot_Q8NCN5  (extracellular)
   Genes: PDPR

1319. draw_prot_Q8NCR0
   56.7031 prot_pool → prot_Q8NCR0  (extracellular)
   Genes: B3GALNT2

1320. draw_prot_Q8NCW6
   68.9183 prot_pool → prot_Q8NCW6  (extracellular)
   Genes: GALNT11

1321. draw_prot_Q8NE62
   65.358 prot_pool → prot_Q8NE62  (extracellular)
   Genes: CHDH

1322. draw_prot_Q8NEB5
   29.4841 prot_pool → prot_Q8NEB5  (extracellular)
   Genes: PLPP5

1323. draw_prot_Q8NEB9
   101.548 prot_pool → prot_Q8NEB9  (extracellular)
   Genes: PIK3C3

1324. draw_prot_Q8NEJ0
   21.0664 prot_pool → prot_Q8NEJ0  (extracellular)
   Genes: DUSP18

1325. draw_prot_Q8NEY4
   48.7582 prot_pool → prot_Q8NEY4  (extracellular)
   Genes: ATP6V1C2

1326. draw_prot_Q8NEZ4
   541.367 prot_pool → prot_Q8NEZ4  (extracellular)
   Genes: KMT2C

1327. draw_prot_Q8NF37
   59.151 prot_pool → prot_Q8NF37  (extracellular)
   Genes: LPCAT1

1328. draw_prot_Q8NFF5
   65.265 prot_pool → prot_Q8NFF5  (extracellular)
   Genes: FLAD1

1329. draw_prot_Q8NFH3
   42.1504 prot_pool → prot_Q8NFH3  (extracellular)
   Genes: NUP43

1330. draw_prot_Q8NFH4
   36.7072 prot_pool → prot_Q8NFH4  (extracellular)
   Genes: NUP37

1331. draw_prot_Q8NFH5
   34.7737 prot_pool → prot_Q8NFH5  (extracellular)
   Genes: NUP35

1332. draw_prot_Q8NFI3
   83.9861 prot_pool → prot_Q8NFI3  (extracellular)
   Genes: ENGASE

1333. draw_prot_Q8NFU5
   47.2212 prot_pool → prot_Q8NFU5  (extracellular)
   Genes: IPMK

1334. draw_prot_Q8NFW8
   48.3788 prot_pool → prot_Q8NFW8  (extracellular)
   Genes: CMAS

1335. draw_prot_Q8NG66
   74.1916 prot_pool → prot_Q8NG66  (extracellular)
   Genes: NEK11

1336. draw_prot_Q8NHU3
   42.2797 prot_pool → prot_Q8NHU3  (extracellular)
   Genes: SGMS2

1337. draw_prot_Q8TAS1
   46.5459 prot_pool → prot_Q8TAS1  (extracellular)
   Genes: UHMK1

1338. draw_prot_Q8TBE9
   27.8128 prot_pool → prot_Q8TBE9  (extracellular)
   Genes: NANP

1339. draw_prot_Q8TBF5
   28.7883 prot_pool → prot_Q8TBF5  (extracellular)
   Genes: PIGX

1340. draw_prot_Q8TBX8
   47.2994 prot_pool → prot_Q8TBX8  (extracellular)
   Genes: PIP4K2C

1341. draw_prot_Q8TC12
   35.3859 prot_pool → prot_Q8TC12  (extracellular)
   Genes: RDH11

1342. draw_prot_Q8TCD5
   23.3826 prot_pool → prot_Q8TCD5  (extracellular)
   Genes: NT5C

1343. draw_prot_Q8TCD6
   27.7686 prot_pool → prot_Q8TCD6  (extracellular)
   Genes: PHOSPHO2

1344. draw_prot_Q8TCG2
   54.7437 prot_pool → prot_Q8TCG2  (extracellular)
   Genes: PI4K2B

1345. draw_prot_Q8TCJ2
   93.6733 prot_pool → prot_Q8TCJ2  (extracellular)
   Genes: STT3B

1346. draw_prot_Q8TCT0
   59.9769 prot_pool → prot_Q8TCT0  (extracellular)
   Genes: CERK

1347. draw_prot_Q8TD19
   107.167 prot_pool → prot_Q8TD19  (extracellular)
   Genes: NEK9

1348. draw_prot_Q8TD30
   57.9031 prot_pool → prot_Q8TD30  (extracellular)
   Genes: GPT2

1349. draw_prot_Q8TDQ7
   31.0843 prot_pool → prot_Q8TDQ7  (extracellular)
   Genes: GNPDA2

1350. draw_prot_Q8TDR2
   58.051 prot_pool → prot_Q8TDR2  (extracellular)
   Genes: STK35

1351. draw_prot_Q8TDX7
   34.5507 prot_pool → prot_Q8TDX7  (extracellular)
   Genes: NEK7

1352. draw_prot_Q8TE04
   64.3388 prot_pool → prot_Q8TE04  (extracellular)
   Genes: PANK1

1353. draw_prot_Q8TE77
   72.9951 prot_pool → prot_Q8TE77  (extracellular)
   Genes: SSH3

1354. draw_prot_Q8TE99
   55.2394 prot_pool → prot_Q8TE99  (extracellular)
   Genes: PXYLP1

1355. draw_prot_Q8TED1
   23.8807 prot_pool → prot_Q8TED1  (extracellular)
   Genes: GPX8

1356. draw_prot_Q8TEK3
   184.852 prot_pool → prot_Q8TEK3  (extracellular)
   Genes: DOT1L

1357. draw_prot_Q8TEM1
   205.11 prot_pool → prot_Q8TEM1  (extracellular)
   Genes: NUP210

1358. draw_prot_Q8TEQ8
   118.698 prot_pool → prot_Q8TEQ8  (extracellular)
   Genes: PIGO

1359. draw_prot_Q8TET4
   104.333 prot_pool → prot_Q8TET4  (extracellular)
   Genes: GANC

1360. draw_prot_Q8TF08
   9.0774 prot_pool → prot_Q8TF08  (extracellular)
   Genes: COX7B2

1361. draw_prot_Q8WTS1
   39.0953 prot_pool → prot_Q8WTS1  (extracellular)
   Genes: ABHD5

1362. draw_prot_Q8WTS6
   40.7203 prot_pool → prot_Q8WTS6  (extracellular)
   Genes: ENSG00000145391

1363. draw_prot_Q8WTX9
   54.8181 prot_pool → prot_Q8WTX9  (extracellular)
   Genes: ZDHHC1

1364. draw_prot_Q8WU03
   34.2768 prot_pool → prot_Q8WU03  (extracellular)
   Genes: GLYATL2

1365. draw_prot_Q8WUD6
   45.0966 prot_pool → prot_Q8WUD6  (extracellular)
   Genes: CHPT1

1366. draw_prot_Q8WUK0
   22.8434 prot_pool → prot_Q8WUK0  (extracellular)
   Genes: PTPMT1

1367. draw_prot_Q8WUM0
   128.978 prot_pool → prot_Q8WUM0  (extracellular)
   Genes: NUP133

1368. draw_prot_Q8WUY8
   21.6503 prot_pool → prot_Q8WUY8  (extracellular)
   Genes: NAT14

1369. draw_prot_Q8WVB3
   53.7894 prot_pool → prot_Q8WVB3  (extracellular)
   Genes: HEXD

1370. draw_prot_Q8WVQ1
   44.8391 prot_pool → prot_Q8WVQ1  (extracellular)
   Genes: CANT1

1371. draw_prot_Q8WVX9
   59.3561 prot_pool → prot_Q8WVX9  (extracellular)
   Genes: FAR1

1372. draw_prot_Q8WVY7
   36.8042 prot_pool → prot_Q8WVY7  (extracellular)
   Genes: UBLCP1

1373. draw_prot_Q8WXE1
   85.8373 prot_pool → prot_Q8WXE1  (extracellular)
   Genes: ENSG00000164053

1374. draw_prot_Q8WXI4
   68.4916 prot_pool → prot_Q8WXI4  (extracellular)
   Genes: ACOT11

1375. draw_prot_Q8WYL5
   115.51 prot_pool → prot_Q8WYL5  (extracellular)
   Genes: SSH1

1376. draw_prot_Q8WYP5
   252.496 prot_pool → prot_Q8WYP5  (extracellular)
   Genes: AHCTF1

1377. draw_prot_Q8WZ04
   32.1547 prot_pool → prot_Q8WZ04  (extracellular)
   Genes: LRRC51

1378. draw_prot_Q8WZA1
   75.2513 prot_pool → prot_Q8WZA1  (extracellular)
   Genes: POMGNT1

1379. draw_prot_Q92506
   26.9736 prot_pool → prot_Q92506  (extracellular)
   Genes: HSD17B8

1380. draw_prot_Q92521
   65.0558 prot_pool → prot_Q92521  (extracellular)
   Genes: PIGB

1381. draw_prot_Q92523
   87.8005 prot_pool → prot_Q92523  (extracellular)
   Genes: CPT1B

1382. draw_prot_Q92535
   33.5822 prot_pool → prot_Q92535  (extracellular)
   Genes: PIGC

1383. draw_prot_Q92539
   99.3984 prot_pool → prot_Q92539  (extracellular)
   Genes: LPIN2

1384. draw_prot_Q92551
   50.2352 prot_pool → prot_Q92551  (extracellular)
   Genes: IP6K1

1385. draw_prot_Q92562
   103.634 prot_pool → prot_Q92562  (extracellular)
   Genes: FIG4

1386. draw_prot_Q92569
   54.4478 prot_pool → prot_Q92569  (extracellular)
   Genes: PIK3R3

1387. draw_prot_Q92604
   43.0889 prot_pool → prot_Q92604  (extracellular)
   Genes: LPGAT1

1388. draw_prot_Q92621
   227.92 prot_pool → prot_Q92621  (extracellular)
   Genes: NUP205

1389. draw_prot_Q92626
   165.273 prot_pool → prot_Q92626  (extracellular)
   Genes: PXDN

1390. draw_prot_Q92630
   66.6512 prot_pool → prot_Q92630  (extracellular)
   Genes: DYRK2

1391. draw_prot_Q92643
   45.2514 prot_pool → prot_Q92643  (extracellular)
   Genes: PIGK

1392. draw_prot_Q92685
   50.126 prot_pool → prot_Q92685  (extracellular)
   Genes: ALG3

1393. draw_prot_Q92781
   34.9786 prot_pool → prot_Q92781  (extracellular)
   Genes: RDH5

1394. draw_prot_Q92800
   85.2702 prot_pool → prot_Q92800  (extracellular)
   Genes: EZH1

1395. draw_prot_Q92820
   35.9639 prot_pool → prot_Q92820  (extracellular)
   Genes: GGH

1396. draw_prot_Q92871
   29.7464 prot_pool → prot_Q92871  (extracellular)
   Genes: PMM1

1397. draw_prot_Q92887
   174.206 prot_pool → prot_Q92887  (extracellular)
   Genes: ABCC2

1398. draw_prot_Q92903
   53.3034 prot_pool → prot_Q92903  (extracellular)
   Genes: CDS1

1399. draw_prot_Q92947
   48.1268 prot_pool → prot_Q92947  (extracellular)
   Genes: GCDH

1400. draw_prot_Q93015
   31.4452 prot_pool → prot_Q93015  (extracellular)
   Genes: NAA80

1401. draw_prot_Q93050
   96.4116 prot_pool → prot_Q93050  (extracellular)
   Genes: ATP6V0A1

1402. draw_prot_Q93063
   82.2538 prot_pool → prot_Q93063  (extracellular)
   Genes: EXT2

1403. draw_prot_Q93096
   19.8149 prot_pool → prot_Q93096  (extracellular)
   Genes: PTP4A1

1404. draw_prot_Q93099
   49.9633 prot_pool → prot_Q93099  (extracellular)
   Genes: HGD

1405. draw_prot_Q969F9
   113.735 prot_pool → prot_Q969F9  (extracellular)
   Genes: HPS3

1406. draw_prot_Q969G6
   17.6229 prot_pool → prot_Q969G6  (extracellular)
   Genes: RFK

1407. draw_prot_Q969K7
   23.772 prot_pool → prot_Q969K7  (extracellular)
   Genes: TMEM54

1408. draw_prot_Q969N2
   65.699 prot_pool → prot_Q969N2  (extracellular)
   Genes: PIGT

1409. draw_prot_Q969S9
   86.5999 prot_pool → prot_Q969S9  (extracellular)
   Genes: GFM2

1410. draw_prot_Q969T7
   34.3891 prot_pool → prot_Q969T7  (extracellular)
   Genes: NT5C3B

1411. draw_prot_Q969W1
   43.6329 prot_pool → prot_Q969W1  (extracellular)
   Genes: ZDHHC16

1412. draw_prot_Q969X2
   38.0674 prot_pool → prot_Q969X2  (extracellular)
   Genes: ST6GALNAC6

1413. draw_prot_Q96A05
   26.0743 prot_pool → prot_Q96A05  (extracellular)
   Genes: ATP6V1E2

1414. draw_prot_Q96AB6
   34.6769 prot_pool → prot_Q96AB6  (extracellular)
   Genes: NTAN1

1415. draw_prot_Q96AD5
   55.3156 prot_pool → prot_Q96AD5  (extracellular)
   Genes: PNPLA2

1416. draw_prot_Q96AT9
   24.9276 prot_pool → prot_Q96AT9  (extracellular)
   Genes: RPE

1417. draw_prot_Q96BR1
   57.1075 prot_pool → prot_Q96BR1  (extracellular)
   Genes: SGK3

1418. draw_prot_Q96C11
   59.9926 prot_pool → prot_Q96C11  (extracellular)
   Genes: FGGY

1419. draw_prot_Q96C23
   37.765 prot_pool → prot_Q96C23  (extracellular)
   Genes: GALM

1420. draw_prot_Q96C36
   33.637 prot_pool → prot_Q96C36  (extracellular)
   Genes: PYCR2

1421. draw_prot_Q96C45
   142.441 prot_pool → prot_Q96C45  (extracellular)
   Genes: ULK4

1422. draw_prot_Q96CD2
   22.395 prot_pool → prot_Q96CD2  (extracellular)
   Genes: PPCDC

1423. draw_prot_Q96CM8
   68.1242 prot_pool → prot_Q96CM8  (extracellular)
   Genes: ACSF2

1424. draw_prot_Q96DU7
   75.2068 prot_pool → prot_Q96DU7  (extracellular)
   Genes: ITPKC

1425. draw_prot_Q96EB6
   81.6805 prot_pool → prot_Q96EB6  (extracellular)
   Genes: SIRT1

1426. draw_prot_Q96EE3
   39.6483 prot_pool → prot_Q96EE3  (extracellular)
   Genes: SEH1L

1427. draw_prot_Q96EK6
   20.7488 prot_pool → prot_Q96EK6  (extracellular)
   Genes: GNPNAT1

1428. draw_prot_Q96EU7
   36.3816 prot_pool → prot_Q96EU7  (extracellular)
   Genes: C1GALT1C1

1429. draw_prot_Q96EY8
   27.388 prot_pool → prot_Q96EY8  (extracellular)
   Genes: MMAB

1430. draw_prot_Q96F10
   19.1549 prot_pool → prot_Q96F10  (extracellular)
   Genes: SAT2

1431. draw_prot_Q96F25
   24.1504 prot_pool → prot_Q96F25  (extracellular)
   Genes: ALG14

1432. draw_prot_Q96FL9
   64.3199 prot_pool → prot_Q96FL9  (extracellular)
   Genes: GALNT14

1433. draw_prot_Q96G03
   68.2826 prot_pool → prot_Q96G03  (extracellular)
   Genes: PGM2

1434. draw_prot_Q96G23
   44.8757 prot_pool → prot_Q96G23  (extracellular)
   Genes: CERS2

1435. draw_prot_Q96G61
   18.5587 prot_pool → prot_Q96G61  (extracellular)
   Genes: NUDT11

1436. draw_prot_Q96GA7
   34.674 prot_pool → prot_Q96GA7  (extracellular)
   Genes: SDSL

1437. draw_prot_Q96GD0
   31.698 prot_pool → prot_Q96GD0  (extracellular)
   Genes: PDXP

1438. draw_prot_Q96GD4
   39.3103 prot_pool → prot_Q96GD4  (extracellular)
   Genes: AURKB

1439. draw_prot_Q96GM1
   36.8797 prot_pool → prot_Q96GM1  (extracellular)
   Genes: PLPPR2

1440. draw_prot_Q96GP6
   92.4788 prot_pool → prot_Q96GP6  (extracellular)
   Genes: SCARF2

1441. draw_prot_Q96GR4
   30.8127 prot_pool → prot_Q96GR4  (extracellular)
   Genes: ZDHHC12

1442. draw_prot_Q96GX5
   97.3183 prot_pool → prot_Q96GX5  (extracellular)
   Genes: MASTL

1443. draw_prot_Q96GX9
   27.125 prot_pool → prot_Q96GX9  (extracellular)
   Genes: APIP

1444. draw_prot_Q96H96
   40.489 prot_pool → prot_Q96H96  (extracellular)
   Genes: COQ2

1445. draw_prot_Q96HA1
   127.72 prot_pool → prot_Q96HA1  (extracellular)
   Genes: POM121

1446. draw_prot_Q96HA8
   23.6794 prot_pool → prot_Q96HA8  (extracellular)
   Genes: NTAQ1

1447. draw_prot_Q96HN2
   66.7206 prot_pool → prot_Q96HN2  (extracellular)
   Genes: AHCYL2

1448. draw_prot_Q96HS1
   32.0043 prot_pool → prot_Q96HS1  (extracellular)
   Genes: PGAM5

1449. draw_prot_Q96HY7
   103.076 prot_pool → prot_Q96HY7  (extracellular)
   Genes: DHTKD1

1450. draw_prot_Q96I15
   48.1484 prot_pool → prot_Q96I15  (extracellular)
   Genes: SCLY

1451. draw_prot_Q96I23
   12.6546 prot_pool → prot_Q96I23  (extracellular)
   Genes: PYURF

1452. draw_prot_Q96I99
   46.5101 prot_pool → prot_Q96I99  (extracellular)
   Genes: SUCLG2

1453. draw_prot_Q96IJ6
   46.2908 prot_pool → prot_Q96IJ6  (extracellular)
   Genes: GMPPA

1454. draw_prot_Q96IX5
   6.45747 prot_pool → prot_Q96IX5  (extracellular)
   Genes: ATP5MK

1455. draw_prot_Q96KB5
   36.0847 prot_pool → prot_Q96KB5  (extracellular)
   Genes: PBK

1456. draw_prot_Q96KJ9
   20.0099 prot_pool → prot_Q96KJ9  (extracellular)
   Genes: COX4I2

1457. draw_prot_Q96KP4
   52.8779 prot_pool → prot_Q96KP4  (extracellular)
   Genes: CNDP2

1458. draw_prot_Q96KQ7
   132.37 prot_pool → prot_Q96KQ7  (extracellular)
   Genes: EHMT2

1459. draw_prot_Q96L34
   82.5191 prot_pool → prot_Q96L34  (extracellular)
   Genes: MARK4

1460. draw_prot_Q96L58
   37.1375 prot_pool → prot_Q96L58  (extracellular)
   Genes: B3GALT6

1461. draw_prot_Q96L73
   296.65 prot_pool → prot_Q96L73  (extracellular)
   Genes: NSD1

1462. draw_prot_Q96M60
   59.9548 prot_pool → prot_Q96M60  (extracellular)
   Genes: FAM227B

1463. draw_prot_Q96MI6
   30.3744 prot_pool → prot_Q96MI6  (extracellular)
   Genes: PPM1M

1464. draw_prot_Q96N66
   52.7646 prot_pool → prot_Q96N66  (extracellular)
   Genes: MBOAT7

1465. draw_prot_Q96PD7
   43.8303 prot_pool → prot_Q96PD7  (extracellular)
   Genes: DGAT2

1466. draw_prot_Q96PE3
   109.955 prot_pool → prot_Q96PE3  (extracellular)
   Genes: INPP4A

1467. draw_prot_Q96PE7
   18.7487 prot_pool → prot_Q96PE7  (extracellular)
   Genes: MCEE

1468. draw_prot_Q96PN8
   30.1017 prot_pool → prot_Q96PN8  (extracellular)
   Genes: TSSK3

1469. draw_prot_Q96PY6
   142.827 prot_pool → prot_Q96PY6  (extracellular)
   Genes: NEK1

1470. draw_prot_Q96Q11
   50.127 prot_pool → prot_Q96Q11  (extracellular)
   Genes: TRNT1

1471. draw_prot_Q96Q15
   410.497 prot_pool → prot_Q96Q15  (extracellular)
   Genes: SMG1

1472. draw_prot_Q96Q40
   49.0226 prot_pool → prot_Q96Q40  (extracellular)
   Genes: CDK15

1473. draw_prot_Q96RG2
   142.928 prot_pool → prot_Q96RG2  (extracellular)
   Genes: PASK

1474. draw_prot_Q96RP9
   83.4707 prot_pool → prot_Q96RP9  (extracellular)
   Genes: GFM1

1475. draw_prot_Q96RQ3
   80.4723 prot_pool → prot_Q96RQ3  (extracellular)
   Genes: MCCC1

1476. draw_prot_Q96RQ9
   62.8805 prot_pool → prot_Q96RQ9  (extracellular)
   Genes: IL4I1

1477. draw_prot_Q96RR4
   64.7455 prot_pool → prot_Q96RR4  (extracellular)
   Genes: CAMKK2

1478. draw_prot_Q96RU7
   39.5775 prot_pool → prot_Q96RU7  (extracellular)
   Genes: TRIB3

1479. draw_prot_Q96S38
   118.681 prot_pool → prot_Q96S38  (extracellular)
   Genes: RPS6KC1

1480. draw_prot_Q96S44
   28.1602 prot_pool → prot_Q96S44  (extracellular)
   Genes: TP53RK

1481. draw_prot_Q96S52
   61.6558 prot_pool → prot_Q96S52  (extracellular)
   Genes: PIGS

1482. draw_prot_Q96SB4
   74.3239 prot_pool → prot_Q96SB4  (extracellular)
   Genes: SRPK1

1483. draw_prot_Q96SZ5
   29.7508 prot_pool → prot_Q96SZ5  (extracellular)
   Genes: ADO

1484. draw_prot_Q96T68
   81.8933 prot_pool → prot_Q96T68  (extracellular)
   Genes: SETDB2

1485. draw_prot_Q99259
   66.8958 prot_pool → prot_Q99259  (extracellular)
   Genes: GAD1

1486. draw_prot_Q99437
   21.4061 prot_pool → prot_Q99437  (extracellular)
   Genes: ATP6V0B

1487. draw_prot_Q99447
   43.835 prot_pool → prot_Q99447  (extracellular)
   Genes: PCYT2

1488. draw_prot_Q99487
   44.035 prot_pool → prot_Q99487  (extracellular)
   Genes: PAFAH2

1489. draw_prot_Q99504
   62.6623 prot_pool → prot_Q99504  (extracellular)
   Genes: EYA3

1490. draw_prot_Q99519
   45.467 prot_pool → prot_Q99519  (extracellular)
   Genes: NEU1

1491. draw_prot_Q99538
   49.4107 prot_pool → prot_Q99538  (extracellular)
   Genes: LGMN

1492. draw_prot_Q99541
   48.0749 prot_pool → prot_Q99541  (extracellular)
   Genes: PLIN2

1493. draw_prot_Q99558
   104.041 prot_pool → prot_Q99558  (extracellular)
   Genes: MAP3K14

1494. draw_prot_Q99567
   83.5412 prot_pool → prot_Q99567  (extracellular)
   Genes: NUP88

1495. draw_prot_Q99570
   153.102 prot_pool → prot_Q99570  (extracellular)
   Genes: PIK3R4

1496. draw_prot_Q99638
   42.5471 prot_pool → prot_Q99638  (extracellular)
   Genes: RAD9A

1497. draw_prot_Q99640
   54.5212 prot_pool → prot_Q99640  (extracellular)
   Genes: PKMYT1

1498. draw_prot_Q99643
   18.6101 prot_pool → prot_Q99643  (extracellular)
   Genes: SDHC

1499. draw_prot_Q99683
   154.535 prot_pool → prot_Q99683  (extracellular)
   Genes: MAP3K5

1500. draw_prot_Q99685
   33.2612 prot_pool → prot_Q99685  (extracellular)
   Genes: MGLL

1501. draw_prot_Q99707
   140.526 prot_pool → prot_Q99707  (extracellular)
   Genes: MTR

1502. draw_prot_Q99714
   26.9229 prot_pool → prot_Q99714  (extracellular)
   Genes: HSD17B10

1503. draw_prot_Q99735
   16.6204 prot_pool → prot_Q99735  (extracellular)
   Genes: MGST2

1504. draw_prot_Q99743
   91.7902 prot_pool → prot_Q99743  (extracellular)
   Genes: NPAS2

1505. draw_prot_Q99755
   62.6328 prot_pool → prot_Q99755  (extracellular)
   Genes: PIP5K1A

1506. draw_prot_Q99757
   18.3831 prot_pool → prot_Q99757  (extracellular)
   Genes: TXN2

1507. draw_prot_Q99759
   70.8973 prot_pool → prot_Q99759  (extracellular)
   Genes: MAP3K3

1508. draw_prot_Q99798
   85.4246 prot_pool → prot_Q99798  (extracellular)
   Genes: ACO2

1509. draw_prot_Q99807
   24.2769 prot_pool → prot_Q99807  (extracellular)
   Genes: COQ7

1510. draw_prot_Q99943
   31.7163 prot_pool → prot_Q99943  (extracellular)
   Genes: AGPAT1

1511. draw_prot_Q99952
   50.4821 prot_pool → prot_Q99952  (extracellular)
   Genes: PTPN18

1512. draw_prot_Q99956
   41.8674 prot_pool → prot_Q99956  (extracellular)
   Genes: DUSP9

1513. draw_prot_Q99986
   45.4755 prot_pool → prot_Q99986  (extracellular)
   Genes: VRK1

1514. draw_prot_Q99999
   48.7638 prot_pool → prot_Q99999  (extracellular)
   Genes: GAL3ST1